Lactobacillus salivarius strain 778_LSAL (Tjmoutinho/Lactobacillus): Lysine biosynthesis
Organism: Ligilactobacillus salivarius
7 reactions and 4 genes.
The model file names no subsystems; reactions are grouped by the subsystem or pathway that their identifiers have in BiGG, VMH, KEGG or MetaCyc, so a group may be only a fragment of its pathway.

reaction | equation | compartment | EC | gene rule | PMID
N6-Acetyl-LL-2,6-diaminoheptanedioate amidohydrolase | H2O + N-acetyl-LL-2,6-diaminopimelate ⇌ Acetate + LL-2,6-Diaminopimelate | cytosol | 3.5.1.47 | 1624_._28_._peg_._1762 | -
LL-2,6-Diaminoheptanedioate 2-epimerase | LL-2,6-Diaminopimelate ⇌ meso-2,6-Diaminopimelate | cytosol | 5.1.1.7 | 1624_._28_._peg_._83 | -
meso-2,6-diaminoheptanedioate carboxy-lyase (L-lysine-forming) | H+ + meso-2,6-Diaminopimelate ⇌ CO2 + L-Lysine | cytosol | 4.1.1.20 | 1624_._28_._peg_._499 | -
UDP-N-acetylmuramoyl-L-alanyl-D-glutamate:(L)-meso-2,6-diaminoheptanedioate gamma-ligase (ADP-forming) | ATP + meso-2,6-Diaminopimelate + UDP-N-acetylmuramoyl-L-alanyl-D-glutamate → ADP + Phosphate + H+ + UDP-N-acetylmuramoyl-L-alanyl-D-gamma-glutamyl-meso-2-6-diaminopimelate | cytosol | 6.3.2.13 | - | -
UDP-N-acetylmuramoyl-L-alanyl-D-glutamyl-meso-2,6-diaminoheptanedioate:D-alanyl-D-alanine ligase(ADP-forming) | ATP + Ala-Ala + UDP-N-acetylmuramoyl-L-alanyl-D-gamma-glutamyl-meso-2-6-diaminopimelate → ADP + Phosphate + H+ + UDP-N-acetylmuramoyl-L-alanyl-D-glutamyl-6-carboxy-L-lysyl-D-alanyl- D-alanine | cytosol | 6.3.2.10, 6.3.2.15 | - | -
rxn03012 | L-2-Amino-6-oxopimelate → H2O + H+ + tetrahydrodipicolinate | cytosol | 3.5.99.- | - | -
Acetyl-CoA:L-2,3,4,5-tetrahydrodipicolinate N2-acetyltransferase | H2O + Acetyl-CoA + tetrahydrodipicolinate ⇌ CoA + L-2-Acetamido-6-oxopimelate | cytosol | 2.3.1.89 | 1624_._28_._peg_._1761 | -